One subsystem of AGORA2 Salmonella enterica subsp enterica serovar Agona str 66 F 99, a genome-scale metabolic model of Salmonella enterica subsp enterica serovar Agona str 66 F 99, version 2.01: 131 reactions and 11 genes.

1. 2-methylpropionyl-ACPmalonyl-[acyl-carrier-protein] C-acyltransferase (decarboxylating), EC 2.3.1.41
   2-methylpropionyl-ACP,isobutyryl-ACP + proton + Malonyl-[acyl-carrier protein] → 4-methyl-3-oxo-pentanoyl-ACP + acyl carrier protein + Carbon dioxide  (cytosol)
   Genes: SA66_RS11710 and SA66_RS11690
   MetaNetX MNXR47568

2. 4-methyl-3-oxo-pentanoyl-ACPNADP+ oxidoreductase, EC 1.1.1.100
   4-methyl-3-oxo-pentanoyl-ACP + proton + Nicotinamide adenine dinucleotide phosphate - reduced ⇌ 4-methyl-3-hydroxy-pentanoyl-ACP + Nicotinamide adenine dinucleotide phosphate  (cytosol)
   Genes: SA66_RS11700
   MetaNetX MNXR27684

3. 3-methylbutanoyl-ACPmalonyl-[acyl-carrier-protein] C-acyltransferase (decarboxylating), EC 2.3.1.41
   3-methylbutanoyl-ACP,isovaleryl-ACP + proton + Malonyl-[acyl-carrier protein] → 5-methyl-3-oxo-hexanoyl-ACP + acyl carrier protein + Carbon dioxide  (cytosol)
   Genes: SA66_RS11710 and SA66_RS11690
   MetaNetX MNXR47561

4. 5-methyl-3-oxo-hexanoyl-ACPNADP+ oxidoreductase, EC 1.1.1.100
   5-methyl-3-oxo-hexanoyl-ACP + proton + Nicotinamide adenine dinucleotide phosphate - reduced ⇌ 5-methyl-3-hydroxy-hexanoyl-ACP + Nicotinamide adenine dinucleotide phosphate  (cytosol)
   Genes: SA66_RS11700
   MetaNetX MNXR27659

5. 5-methyl-3-hydroxy-hexanoyl-ACP hydro-lyase, EC 4.2.1.59
   5-methyl-3-hydroxy-hexanoyl-ACP → 5-methyl-trans-hex-2-enoyl-ACP + Water  (cytosol)
   MetaNetX MNXR27660

6. 5-methyl-trans-hex-2-enoyl-ACPNAD+ oxidoreductase (A-specific), EC 1.3.1.9
   5-methyl-trans-hex-2-enoyl-ACP + proton + Nicotinamide adenine dinucleotide - reduced → 5-methyl-hexanoyl-ACP + Nicotinamide adenine dinucleotide  (cytosol)
   Genes: SA66_RS08150
   MetaNetX MNXR27713

7. 5-methyl-hexanoyl-ACPmalonyl-[acyl-carrier-protein] C-acyltransferase (decarboxylating), EC 2.3.1.41
   5-methyl-hexanoyl-ACP + proton + Malonyl-[acyl-carrier protein] → 7-methyl-3-oxo-octanoyl-ACP + acyl carrier protein + Carbon dioxide  (cytosol)
   Genes: SA66_RS11710 and SA66_RS11690
   MetaNetX MNXR47562

8. 7-methyl-3-oxo-octanoyl-ACPNADP+ oxidoreductase, EC 1.1.1.100
   7-methyl-3-oxo-octanoyl-ACP + proton + Nicotinamide adenine dinucleotide phosphate - reduced ⇌ 7-methyl-3-hydroxy-octanoyl-ACP + Nicotinamide adenine dinucleotide phosphate  (cytosol)
   Genes: SA66_RS11700
   MetaNetX MNXR27663

9. 7-methyl-3-hydroxy-octanoyl-ACP hydro-lyase, EC 4.2.1.59
   7-methyl-3-hydroxy-octanoyl-ACP → 7-methyl-trans-oct-2-enoyl-ACP + Water  (cytosol)
   MetaNetX MNXR27664

10. 7-methyl-trans-oct-2-enoyl-ACPNAD+ oxidoreductase (A-specific), EC 1.3.1.9
   7-methyl-trans-oct-2-enoyl-ACP + proton + Nicotinamide adenine dinucleotide - reduced → 7-methyl-octanoyl-ACP + Nicotinamide adenine dinucleotide  (cytosol)
   Genes: SA66_RS08150
   MetaNetX MNXR27714

11. 7-methyl-octanoyl-ACPmalonyl-[acyl-carrier-protein] C-acyltransferase (decarboxylating), EC 2.3.1.41
   7-methyl-octanoyl-ACP + proton + Malonyl-[acyl-carrier protein] → 9-methyl-3-oxo-decanoyl-ACP + acyl carrier protein + Carbon dioxide  (cytosol)
   Genes: SA66_RS11710 and SA66_RS11690
   MetaNetX MNXR47563

12. 9-methyl-3-oxo-decanoyl-ACPNADP+ oxidoreductase, EC 1.1.1.100
   9-methyl-3-oxo-decanoyl-ACP + proton + Nicotinamide adenine dinucleotide phosphate - reduced ⇌ 9-methyl-3-hydroxy-decanoyl-ACP + Nicotinamide adenine dinucleotide phosphate  (cytosol)
   Genes: SA66_RS11700
   MetaNetX MNXR27667

13. 9-methyl-3-hydroxy-decanoyl-ACP hydro-lyase, EC 4.2.1.59
   9-methyl-3-hydroxy-decanoyl-ACP → 9-methyl-trans-dec-2-enoyl-ACP + Water  (cytosol)
   MetaNetX MNXR27668

14. 9-methyl-trans-dec-2-enoyl-ACPNAD+ oxidoreductase (A-specific), EC 1.3.1.9
   9-methyl-trans-dec-2-enoyl-ACP + proton + Nicotinamide adenine dinucleotide - reduced → 9-methyl-decanoyl-ACP + Nicotinamide adenine dinucleotide  (cytosol)
   Genes: SA66_RS08150
   MetaNetX MNXR27715

15. 9-methyl-decanoyl-ACPmalonyl-[acyl-carrier-protein] C-acyltransferase (decarboxylating), EC 2.3.1.41
   9-methyl-decanoyl-ACP + proton + Malonyl-[acyl-carrier protein] → 11-methyl-3-oxo-dodecanoyl-ACP + acyl carrier protein + Carbon dioxide  (cytosol)
   Genes: SA66_RS11710 and SA66_RS11690
   MetaNetX MNXR47564

16. 11-methyl-3-oxo-dodecanoyl-ACPNADP+ oxidoreductase, EC 1.1.1.100
   11-methyl-3-oxo-dodecanoyl-ACP + proton + Nicotinamide adenine dinucleotide phosphate - reduced ⇌ 11-methyl-3-hydroxy-dodecanoyl-ACP + Nicotinamide adenine dinucleotide phosphate  (cytosol)
   Genes: SA66_RS11700
   MetaNetX MNXR27671

17. 11-methyl-3-hydroxy-dodecanoyl-ACP hydro-lyase, EC 4.2.1.59
   11-methyl-3-hydroxy-dodecanoyl-ACP → 11-methyl-trans-dodec-2-enoyl-ACP + Water  (cytosol)
   MetaNetX MNXR27672

18. 11-methyl-trans-dodec-2-enoyl-ACPNAD+ oxidoreductase (A-specific), EC 1.3.1.9
   11-methyl-trans-dodec-2-enoyl-ACP + proton + Nicotinamide adenine dinucleotide - reduced → 11-methyl-dodecanoyl-ACP + Nicotinamide adenine dinucleotide  (cytosol)
   Genes: SA66_RS08150
   MetaNetX MNXR27716

19. 11-methyl-dodecanoyl-ACPmalonyl-[acyl-carrier-protein] C-acyltransferase (decarboxylating), EC 2.3.1.41
   11-methyl-dodecanoyl-ACP + proton + Malonyl-[acyl-carrier protein] → 13-methyl-3-oxo-tetra-decanoyl-ACP + acyl carrier protein + Carbon dioxide  (cytosol)
   Genes: SA66_RS11690 and SA66_RS11710
   MetaNetX MNXR47565

20. 13-methyl-3-oxo-tetra-decanoyl-ACPNADP+ oxidoreductase, EC 1.1.1.100
   13-methyl-3-oxo-tetra-decanoyl-ACP + proton + Nicotinamide adenine dinucleotide phosphate - reduced ⇌ 13-methyl-3-hydroxy-tetra-decanoyl-ACP + Nicotinamide adenine dinucleotide phosphate  (cytosol)
   Genes: SA66_RS11700
   MetaNetX MNXR27675

21. 13-methyl-3-hydroxy-tetra-decanoyl-ACP hydro-lyase, EC 4.2.1.59
   13-methyl-3-hydroxy-tetra-decanoyl-ACP → 13-methyl-trans-tetra-dec-2-enoyl-ACP + Water  (cytosol)
   MetaNetX MNXR27676

22. 13-methyl-trans-tetra-dec-2-enoyl-ACPNAD+ oxidoreductase (A-specific), EC 1.3.1.9
   13-methyl-trans-tetra-dec-2-enoyl-ACP + proton + Nicotinamide adenine dinucleotide - reduced → 13-methyl-tetra-decanoyl-ACP + Nicotinamide adenine dinucleotide  (cytosol)
   Genes: SA66_RS08150
   MetaNetX MNXR27717

23. 13-methyl-tetra-decanoyl-ACPmalonyl-[acyl-carrier-protein] C-acyltransferase (decarboxylating), EC 2.3.1.41
   13-methyl-tetra-decanoyl-ACP + proton + Malonyl-[acyl-carrier protein] → 15-methyl-3-oxo-hexa-decanoyl-ACP + acyl carrier protein + Carbon dioxide  (cytosol)
   Genes: SA66_RS11690 and SA66_RS11710
   MetaNetX MNXR47566

24. 15-methyl-3-oxo-hexa-decanoyl-ACPNADP+ oxidoreductase, EC 1.1.1.100
   15-methyl-3-oxo-hexa-decanoyl-ACP + proton + Nicotinamide adenine dinucleotide phosphate - reduced ⇌ 15-methyl-3-hydroxy-hexa-decanoyl-ACP + Nicotinamide adenine dinucleotide phosphate  (cytosol)
   Genes: SA66_RS11700
   MetaNetX MNXR27679

25. 15-methyl-3-hydroxy-hexa-decanoyl-ACP hydro-lyase, EC 4.2.1.59
   15-methyl-3-hydroxy-hexa-decanoyl-ACP → 15-methyl-trans-hexa-dec-2-enoyl-ACP + Water  (cytosol)
   MetaNetX MNXR27680

26. 15-methyl-trans-hexa-dec-2-enoyl-ACPNAD+ oxidoreductase (A-specific), EC 1.3.1.9
   15-methyl-trans-hexa-dec-2-enoyl-ACP + proton + Nicotinamide adenine dinucleotide - reduced → 15-methyl-hexa-decanoyl-ACP + Nicotinamide adenine dinucleotide  (cytosol)
   Genes: SA66_RS08150
   MetaNetX MNXR27718

27. 4-methyl-3-oxo-hexanoyl-ACPmalonyl-[acyl-carrier-protein] C-acyltransferase (decarboxylating), EC 2.3.1.41
   2-methylbutanoyl-ACP,2-methylbutyryl-ACP + proton + Malonyl-[acyl-carrier protein] → 4-methyl-3-oxo-hexanoyl-ACP + acyl carrier protein + Carbon dioxide  (cytosol)
   Genes: SA66_RS11710 and SA66_RS11690
   MetaNetX MNXR47554

28. 4-methyl-3-oxo-hexanoyl-ACPNADP+ oxidoreductase, EC 1.1.1.100
   4-methyl-3-oxo-hexanoyl-ACP + proton + Nicotinamide adenine dinucleotide phosphate - reduced ⇌ 4-methyl-3-hydroxy-hexanoyl-ACP + Nicotinamide adenine dinucleotide phosphate  (cytosol)
   Genes: SA66_RS11700
   MetaNetX MNXR27634

29. 4-methyl-3-hydroxy-hexanoyl-ACP hydro-lyase, EC 4.2.1.59
   4-methyl-3-hydroxy-hexanoyl-ACP → 4-methyl-trans-hex-2-enoyl-ACP + Water  (cytosol)
   MetaNetX MNXR27635

30. 4-methyl-trans-hex-2-enoyl-ACPNAD+ oxidoreductase (A-specific), EC 1.3.1.9
   4-methyl-trans-hex-2-enoyl-ACP + proton + Nicotinamide adenine dinucleotide - reduced → 4-methyl-hexanoyl-ACP + Nicotinamide adenine dinucleotide  (cytosol)
   Genes: SA66_RS08150
   MetaNetX MNXR27707

31. 4-methyl-hexanoyl-ACPmalonyl-[acyl-carrier-protein] C-acyltransferase (decarboxylating), EC 2.3.1.41
   4-methyl-hexanoyl-ACP + proton + Malonyl-[acyl-carrier protein] → 6-methyl-3-oxo-octanoyl-ACP + acyl carrier protein + Carbon dioxide  (cytosol)
   Genes: SA66_RS11690 and SA66_RS11710
   MetaNetX MNXR47555

32. 6-methyl-3-oxo-octanoyl-ACPNADP+ oxidoreductase, EC 1.1.1.100
   6-methyl-3-oxo-octanoyl-ACP + proton + Nicotinamide adenine dinucleotide phosphate - reduced ⇌ 6-methyl-3-hydroxy-octanoyl-ACP + Nicotinamide adenine dinucleotide phosphate  (cytosol)
   Genes: SA66_RS11700
   MetaNetX MNXR27638

33. 6-methyl-3-hydroxy-octanoyl-ACP hydro-lyase, EC 4.2.1.59
   6-methyl-3-hydroxy-octanoyl-ACP → 6-methyl-trans-oct-2-enoyl-ACP + Water  (cytosol)
   MetaNetX MNXR27639

34. 6-methyl-trans-oct-2-enoyl-ACPNAD+ oxidoreductase (A-specific), EC 1.3.1.9
   6-methyl-trans-oct-2-enoyl-ACP + proton + Nicotinamide adenine dinucleotide - reduced → 6-methyl-octanoyl-ACP + Nicotinamide adenine dinucleotide  (cytosol)
   Genes: SA66_RS08150
   MetaNetX MNXR27708

35. 6-methyl-octanoyl-ACPmalonyl-[acyl-carrier-protein] C-acyltransferase (decarboxylating), EC 2.3.1.41
   6-methyl-octanoyl-ACP + proton + Malonyl-[acyl-carrier protein] → 8-methyl-3-oxo-decanoyl-ACP + acyl carrier protein + Carbon dioxide  (cytosol)
   Genes: SA66_RS11710 and SA66_RS11690
   MetaNetX MNXR47556

36. 8-methyl-3-oxo-decanoyl-ACPNADP+ oxidoreductase, EC 1.1.1.100
   8-methyl-3-oxo-decanoyl-ACP + proton + Nicotinamide adenine dinucleotide phosphate - reduced ⇌ 8-methyl-3-hydroxy-decanoyl-ACP + Nicotinamide adenine dinucleotide phosphate  (cytosol)
   Genes: SA66_RS11700
   MetaNetX MNXR27642

37. 8-methyl-3-hydroxy-decanoyl-ACP hydro-lyase, EC 4.2.1.59
   8-methyl-3-hydroxy-decanoyl-ACP → 8-methyl-trans-dec-2-enoyl-ACP + Water  (cytosol)
   MetaNetX MNXR27643

38. 8-methyl-trans-dec-2-enoyl-ACPNAD+ oxidoreductase (A-specific), EC 1.3.1.9
   8-methyl-trans-dec-2-enoyl-ACP + proton + Nicotinamide adenine dinucleotide - reduced → 8-methyl-decanoyl-ACP + Nicotinamide adenine dinucleotide  (cytosol)
   Genes: SA66_RS08150
   MetaNetX MNXR27709

39. 8-methyl-decanoyl-ACPmalonyl-[acyl-carrier-protein] C-acyltransferase (decarboxylating), EC 2.3.1.41
   8-methyl-decanoyl-ACP + proton + Malonyl-[acyl-carrier protein] → 10-methyl-3-oxo-dodecanoyl-ACP + acyl carrier protein + Carbon dioxide  (cytosol)
   Genes: SA66_RS11690 and SA66_RS11710
   MetaNetX MNXR47557

40. 10-methyl-3-oxo-dodecanoyl-ACPNADP+ oxidoreductase, EC 1.1.1.100
   10-methyl-3-oxo-dodecanoyl-ACP + proton + Nicotinamide adenine dinucleotide phosphate - reduced ⇌ 10-methyl-3-hydroxy-dodecanoyl-ACP + Nicotinamide adenine dinucleotide phosphate  (cytosol)
   Genes: SA66_RS11700
   MetaNetX MNXR27646

41. 10-methyl-3-hydroxy-dodecanoyl-ACP hydro-lyase, EC 4.2.1.59
   10-methyl-3-hydroxy-dodecanoyl-ACP → 10-methyl-trans-dodec-2-enoyl-ACP + Water  (cytosol)
   MetaNetX MNXR27647

42. 10-methyl-trans-dodec-2-enoyl-ACPNAD+ oxidoreductase (A-specific), EC 1.3.1.9
   10-methyl-trans-dodec-2-enoyl-ACP + proton + Nicotinamide adenine dinucleotide - reduced → 10-methyl-dodecanoyl-ACP + Nicotinamide adenine dinucleotide  (cytosol)
   Genes: SA66_RS08150
   MetaNetX MNXR27710

43. 10-methyl-dodecanoyl-ACPmalonyl-[acyl-carrier-protein] C-acyltransferase (decarboxylating), EC 2.3.1.41
   10-methyl-dodecanoyl-ACP + proton + Malonyl-[acyl-carrier protein] → 12-methyl-3-oxo-tetra-decanoyl-ACP + acyl carrier protein + Carbon dioxide  (cytosol)
   Genes: SA66_RS11690 and SA66_RS11710
   MetaNetX MNXR47558

44. 12-methyl-3-oxo-tetra-decanoyl-ACPNADP+ oxidoreductase, EC 1.1.1.100
   12-methyl-3-oxo-tetra-decanoyl-ACP + proton + Nicotinamide adenine dinucleotide phosphate - reduced ⇌ 12-methyl-3-hydroxy-tetra-decanoyl-ACP + Nicotinamide adenine dinucleotide phosphate  (cytosol)
   Genes: SA66_RS11700
   MetaNetX MNXR27650

45. 12-methyl-3-hydroxy-tetra-decanoyl-ACP hydro-lyase, EC 4.2.1.59
   12-methyl-3-hydroxy-tetra-decanoyl-ACP → 12-methyl-trans-tetra-dec-2-enoyl-ACP + Water  (cytosol)
   MetaNetX MNXR27651

46. 12-methyl-trans-tetra-dec-2-enoyl-ACPNAD+ oxidoreductase (A-specific), EC 1.3.1.9
   12-methyl-trans-tetra-dec-2-enoyl-ACP + proton + Nicotinamide adenine dinucleotide - reduced → 12-methyl-tetra-decanoyl-ACP + Nicotinamide adenine dinucleotide  (cytosol)
   Genes: SA66_RS08150
   MetaNetX MNXR27711

47. 12-methyl-tetra-decanoyl-ACPmalonyl-[acyl-carrier-protein] C-acyltransferase (decarboxylating), EC 2.3.1.41
   12-methyl-tetra-decanoyl-ACP + proton + Malonyl-[acyl-carrier protein] → 14-methyl-3-oxo-hexa-decanoyl-ACP + acyl carrier protein + Carbon dioxide  (cytosol)
   Genes: SA66_RS11710 and SA66_RS11690
   MetaNetX MNXR47559

48. 14-methyl-3-oxo-hexa-decanoyl-ACPNADP+ oxidoreductase, EC 1.1.1.100
   14-methyl-3-oxo-hexa-decanoyl-ACP + proton + Nicotinamide adenine dinucleotide phosphate - reduced ⇌ 14-methyl-3-hydroxy-hexa-decanoyl-ACP + Nicotinamide adenine dinucleotide phosphate  (cytosol)
   Genes: SA66_RS11700
   MetaNetX MNXR27654

49. 14-methyl-3-hydroxy-hexa-decanoyl-ACP hydro-lyase, EC 4.2.1.59
   14-methyl-3-hydroxy-hexa-decanoyl-ACP → 14-methyl-trans-hexa-dec-2-enoyl-ACP + Water  (cytosol)
   MetaNetX MNXR27655

50. 14-methyl-trans-hexa-dec-2-enoyl-ACPNAD+ oxidoreductase (A-specific), EC 1.3.1.9
   14-methyl-trans-hexa-dec-2-enoyl-ACP + proton + Nicotinamide adenine dinucleotide - reduced → 14-methyl-hexa-decanoyl-ACP + Nicotinamide adenine dinucleotide  (cytosol)
   Genes: SA66_RS08150
   MetaNetX MNXR27712

51. 10-methyl-trans-undec-2-enoyl-ACPNAD+ oxidoreductase (A-specific), EC 1.3.1.9
   10-methyl-trans-undec-2-enoyl-ACP + proton + Nicotinamide adenine dinucleotide - reduced → 10-methyl-undecanoyl-ACP + Nicotinamide adenine dinucleotide  (cytosol)
   Genes: SA66_RS08150
   MetaNetX MNXR27722

52. 10-methyl-undecanoyl-ACPmalonyl-[acyl-carrier-protein] C-acyltransferase (decarboxylating), EC 2.3.1.41
   10-methyl-undecanoyl-ACP + proton + Malonyl-[acyl-carrier protein] → 12-methyl-3-oxo-tridecanoyl-ACP + acyl carrier protein + Carbon dioxide  (cytosol)
   Genes: SA66_RS11710 and SA66_RS11690
   MetaNetX MNXR47572

53. 12-methyl-3-oxo-tridecanoyl-ACPNADP+ oxidoreductase, EC 1.1.1.100
   12-methyl-3-oxo-tridecanoyl-ACP + proton + Nicotinamide adenine dinucleotide phosphate - reduced ⇌ 12-methyl-3-hydroxy-tridecanoyl-ACP + Nicotinamide adenine dinucleotide phosphate  (cytosol)
   Genes: SA66_RS11700
   MetaNetX MNXR27700

54. 12-methyl-trans-tridec-2-enoyl-ACPNAD+ oxidoreductase (A-specific), EC 1.3.1.9
   12-methyl-trans-tridec-2-enoyl-ACP + proton + Nicotinamide adenine dinucleotide - reduced → 12-methyl-tridecanoyl-ACP + Nicotinamide adenine dinucleotide  (cytosol)
   Genes: SA66_RS08150
   MetaNetX MNXR27723

55. 12-methyl-tridecanoyl-ACPmalonyl-[acyl-carrier-protein] C-acyltransferase (decarboxylating), EC 2.3.1.41
   12-methyl-tridecanoyl-ACP + proton + Malonyl-[acyl-carrier protein] → 14-methyl-3-oxo-pentadecanoyl-ACP + acyl carrier protein + Carbon dioxide  (cytosol)
   Genes: SA66_RS11710 and SA66_RS11690
   MetaNetX MNXR47573

56. 14-methyl-3-oxo-pentadecanoyl-ACPNADP+ oxidoreductase, EC 1.1.1.100
   14-methyl-3-oxo-pentadecanoyl-ACP + proton + Nicotinamide adenine dinucleotide phosphate - reduced ⇌ 14-methyl-3-hydroxy-pentadecanoyl-ACP + Nicotinamide adenine dinucleotide phosphate  (cytosol)
   Genes: SA66_RS11700
   MetaNetX MNXR27704

57. 14-methyl-trans-pentadec-2-enoyl-ACPNAD+ oxidoreductase (A-specific), EC 1.3.1.9
   14-methyl-trans-pentadec-2-enoyl-ACP + proton + Nicotinamide adenine dinucleotide - reduced → 14-methyl-pentadecanoyl-ACP + Nicotinamide adenine dinucleotide  (cytosol)
   Genes: SA66_RS08150
   MetaNetX MNXR27724

58. 4-methyl-trans-pent-2-enoyl-ACPNAD+ oxidoreductase (A-specific), EC 1.3.1.9
   4-methyl-trans-pent-2-enoyl-ACP + proton + Nicotinamide adenine dinucleotide - reduced → 4-methyl-pentanoyl-ACP + Nicotinamide adenine dinucleotide  (cytosol)
   Genes: SA66_RS08150
   MetaNetX MNXR27719

59. 4-methyl-pentanoyl-ACPmalonyl-[acyl-carrier-protein] C-acyltransferase (decarboxylating), EC 2.3.1.41
   4-methyl-pentanoyl-ACP + proton + Malonyl-[acyl-carrier protein] → 6-methyl-3-oxo-heptanoyl-ACP + acyl carrier protein + Carbon dioxide  (cytosol)
   Genes: SA66_RS11690 and SA66_RS11710
   MetaNetX MNXR47569

60. 6-methyl-3-oxo-heptanoyl-ACPNADP+ oxidoreductase, EC 1.1.1.100
   6-methyl-3-oxo-heptanoyl-ACP + proton + Nicotinamide adenine dinucleotide phosphate - reduced ⇌ 6-methyl-3-hydroxy-heptanoyl-ACP + Nicotinamide adenine dinucleotide phosphate  (cytosol)
   Genes: SA66_RS11700
   MetaNetX MNXR27688

61. 6-methyl-trans-hept-2-enoyl-ACPNAD+ oxidoreductase (A-specific), EC 1.3.1.9
   6-methyl-trans-hept-2-enoyl-ACP + proton + Nicotinamide adenine dinucleotide - reduced → 6-methyl-heptanoyl-ACP + Nicotinamide adenine dinucleotide  (cytosol)
   Genes: SA66_RS08150
   MetaNetX MNXR27720

62. 6-methyl-heptanoyl-ACPmalonyl-[acyl-carrier-protein] C-acyltransferase (decarboxylating), EC 2.3.1.41
   6-methyl-heptanoyl-ACP + proton + Malonyl-[acyl-carrier protein] → 8-methyl-3-oxo-nonanoyl-ACP + acyl carrier protein + Carbon dioxide  (cytosol)
   Genes: SA66_RS11690 and SA66_RS11710
   MetaNetX MNXR47570

63. 8-methyl-3-oxo-nonanoyl-ACPNADP+ oxidoreductase, EC 1.1.1.100
   8-methyl-3-oxo-nonanoyl-ACP + proton + Nicotinamide adenine dinucleotide phosphate - reduced ⇌ 8-methyl-3-hydroxy-nonanoyl-ACP + Nicotinamide adenine dinucleotide phosphate  (cytosol)
   Genes: SA66_RS11700
   MetaNetX MNXR27692

64. 8-methyl-trans-non-2-enoyl-ACPNAD+ oxidoreductase (A-specific), EC 1.3.1.9
   8-methyl-trans-non-2-enoyl-ACP + proton + Nicotinamide adenine dinucleotide - reduced → 8-methyl-nonanoyl-ACP + Nicotinamide adenine dinucleotide  (cytosol)
   Genes: SA66_RS08150
   MetaNetX MNXR27721

65. 8-methyl-nonanoyl-ACPmalonyl-[acyl-carrier-protein] C-acyltransferase (decarboxylating), EC 2.3.1.41
   8-methyl-nonanoyl-ACP + proton + Malonyl-[acyl-carrier protein] → 10-methyl-3-oxo-undecanoyl-ACP + acyl carrier protein + Carbon dioxide  (cytosol)
   Genes: SA66_RS11710 and SA66_RS11690
   MetaNetX MNXR47571

66. 10-methyl-3-oxo-undecanoyl-ACPNADP+ oxidoreductase, EC 1.1.1.100
   10-methyl-3-oxo-undecanoyl-ACP + proton + Nicotinamide adenine dinucleotide phosphate - reduced ⇌ 10-methyl-3-hydroxy-undecanoyl-ACP + Nicotinamide adenine dinucleotide phosphate  (cytosol)
   Genes: SA66_RS11700
   MetaNetX MNXR27696

67. 3-hydroxyacyl-CoA dehydratase (3-hydroxyisobutyryl-CoA), EC 4.2.1.17
   2-Methylprop-2-enoyl-CoA + Water → (S)-3-Hydroxyisobutyryl-CoA  (cytosol)
   Genes: SA66_RS22050 or SA66_RS06875
   MetaNetX MNXR32870

68. 2-Methylprop-2-enoyl-CoA (2-Methylbut-2-enoyl-CoA), EC 4.2.1.17
   2-methylcrotonoyl-CoA(4-) + Water ⇌ (2S,3S)-3-hydroxy-2-methylbutanoyl-CoA(4-)  (cytosol)
   Genes: SA66_RS06875 or SA66_RS22050
   MetaNetX MNXR1873

69. 3-hydroxyacyl-CoA dehydrogenase (2-Methylacetoacetyl-CoA), EC 1.1.1.35
   (2S,3S)-3-hydroxy-2-methylbutanoyl-CoA(4-) + Nicotinamide adenine dinucleotide ⇌ 2-methylacetoacetyl-CoA(4-) + proton + Nicotinamide adenine dinucleotide - reduced  (cytosol)
   Genes: ((SA66_RS22050 or SA66_RS06875) and unknown gene) or (SA66_RS06875 or SA66_RS22050)
   MetaNetX MNXR2909

70. Fatty-Acid- Coenzyme A Ligase (Tetradecanoate), EC 6.2.1.3
   ATP + Coenzyme A + tetradecanoate (n-C14:0) → AMP + Diphosphate + Tetradecanoyl-CoA (n-C14:0CoA)  (cytosol)
   Genes: SA66_RS05130 or WP_001532413.1

71. C160 Fatty Acid Activation, EC 6.2.1.3
   ATP + Coenzyme A + Hexadecanoate (n-C16:0) → AMP + Palmitoyl-CoA (n-C16:0CoA) + Diphosphate  (cytosol)
   Genes: WP_001532413.1 or SA66_RS05130

72. Fatty-Acid- Coenzyme A Ligase (Hexadecenoate)
   ATP + Coenzyme A + Hexadecenoate (n-C16:1) ⇌ AMP + Hexadecenoyl-CoA (n-C16:1CoA) + Diphosphate  (cytosol)
   Genes: WP_001532413.1 or SA66_RS05130
   MetaNetX MNXR99156

73. C180 Fatty Acid Activation, EC 6.2.1.3
   ATP + Coenzyme A + octadecanoate (n-C18:0) → AMP + Diphosphate + Stearoyl-CoA (n-C18:0CoA)  (cytosol)
   Genes: SA66_RS05130 or WP_001532413.1

74. C181 Fatty Acid Activation, EC 6.2.1.3
   ATP + Coenzyme A + octadecenoate (n-C18:1) → AMP + Octadecenoyl-CoA (n-C18:1CoA) + Diphosphate  (cytosol)
   Genes: WP_001532413.1 or SA66_RS05130

75. fatty-acid--CoA ligase (ANTEISO15), EC 6.2.1.3
   ATP + Coenzyme A + Fatty acid (Anteiso-C15:0) ⇌ fa4coa,Anteiso-C15:0 CoA Anteisopentadecanoyl-CoA + AMP + Diphosphate  (cytosol)
   Genes: SA66_RS05130 or WP_001532413.1
   MetaNetX MNXR27602

76. fatty-acid--CoA ligase (ANTEISO17), EC 6.2.1.3
   ATP + Coenzyme A + Fatty acid (Anteiso-C17:0) ⇌ fa12coa,Anteiso-C17:0 CoA Anteisoheptadecanoyl-CoA + AMP + Diphosphate  (cytosol)
   Genes: SA66_RS05130 or WP_001532413.1
   MetaNetX MNXR27605

77. fatty-acid--CoA ligase (ISO14), EC 6.2.1.3
   ATP + Coenzyme A + Fatty acid (Iso-C14:0) ⇌ AMP + fa1coa,Iso-C14:0 CoA Isotetradecanoyl-CoA + Diphosphate  (cytosol)
   Genes: SA66_RS05130 or WP_001532413.1
   MetaNetX MNXR27601

78. fatty-acid--CoA ligase (ISO15), EC 6.2.1.3
   ATP + Coenzyme A + Fatty acid (Iso-C15:0) ⇌ AMP + fa3coa,Iso-C15:0 CoA Isopentadecanoyl-CoA + Diphosphate  (cytosol)
   Genes: SA66_RS05130 or WP_001532413.1
   MetaNetX MNXR27603

79. fatty-acid--CoA ligase (ISO16), EC 6.2.1.3
   ATP + Coenzyme A + Fatty acid (iso-C16:0) ⇌ AMP + fa6coa,Iso-C16:0 CoA Isohexadecanoyl-CoA + Diphosphate  (cytosol)
   Genes: SA66_RS05130 or WP_001532413.1
   MetaNetX MNXR27604

80. fatty-acid--CoA ligase (ISO17), EC 6.2.1.3
   ATP + Coenzyme A + Fatty acid (Iso-C17:0) ⇌ AMP + fa11coa, Iso-C17:0 CoA Isoheptadecanoyl-CoA + Diphosphate  (cytosol)
   Genes: WP_001532413.1 or SA66_RS05130
   MetaNetX MNXR27606

81. 3-hydroxyacyl-CoA dehydrogenase (acetoacetyl-CoA), EC 1.1.1.35
   Acetoacetyl-CoA + proton + Nicotinamide adenine dinucleotide - reduced ⇌ (S)-3-hydroxybutanoyl-CoA(4-) + Nicotinamide adenine dinucleotide  (cytosol)
   Genes: ((SA66_RS22050 or SA66_RS06875) and unknown gene) or (SA66_RS06875 or SA66_RS22050)
   MetaNetX MNXR2899

82. 3-hydroxyacyl-CoA dehydratase (3-hydroxybutanoyl-CoA), EC 4.2.1.17
   (S)-3-hydroxybutanoyl-CoA(4-) ⇌ crotonoyl-CoA(4-) + Water  (cytosol)
   Genes: SA66_RS06875 or SA66_RS22050
   MetaNetX MNXR1863

83. 3-hydroxyacyl-CoA dehydrogenase (3-oxohexanoyl-CoA), EC 1.1.1.35
   3-Oxohexanoyl-CoA + proton + Nicotinamide adenine dinucleotide - reduced ⇌ (S)-3-Hydroxyhexanoyl-CoA + Nicotinamide adenine dinucleotide  (cytosol)
   Genes: (unknown gene and (SA66_RS06875 or SA66_RS22050)) or (SA66_RS06875 or SA66_RS22050)
   MetaNetX MNXR2901

84. 3-hydroxyacyl-CoA dehydrogenase (3-oxooctanoyl-CoA), EC 1.1.1.35
   3-Oxooctanoyl-CoA + proton + Nicotinamide adenine dinucleotide - reduced ⇌ (S)-3-Hydroxyoctanoyl-CoA + Nicotinamide adenine dinucleotide  (cytosol)
   Genes: ((SA66_RS06875 or SA66_RS22050) and unknown gene) or (SA66_RS22050 or SA66_RS06875)
   MetaNetX MNXR2902

85. 3-hydroxyacyl-CoA dehydratase (3-hydroxyoctanoyl-CoA), EC 4.2.1.17
   (S)-3-Hydroxyoctanoyl-CoA ⇌ Water + trans-Oct-2-enoyl-CoA  (cytosol)
   Genes: SA66_RS06875 or SA66_RS22050
   MetaNetX MNXR1867

86. 3-hydroxyacyl-CoA dehydrogenase (3-oxodecanoyl-CoA), EC 1.1.1.35
   3-Oxodecanoyl-CoA + proton + Nicotinamide adenine dinucleotide - reduced ⇌ (S)-3-Hydroxydecanoyl-CoA + Nicotinamide adenine dinucleotide  (cytosol)
   Genes: ((SA66_RS22050 or SA66_RS06875) and unknown gene) or (SA66_RS22050 or SA66_RS06875)
   MetaNetX MNXR2903

87. 3-hydroxyacyl-CoA dehydratase (3-hydroxydecanoyl-CoA), EC 4.2.1.17
   (S)-3-Hydroxydecanoyl-CoA ⇌ trans-Dec-2-enoyl-CoA + Water  (cytosol)
   Genes: SA66_RS06875 or SA66_RS22050
   MetaNetX MNXR1868

88. 3-hydroxyacyl-CoA dehydrogenase (3-oxododecanoyl-CoA), EC 1.1.1.35
   3-Oxododecanoyl-CoA + proton + Nicotinamide adenine dinucleotide - reduced ⇌ (S)-3-Hydroxydodecanoyl-CoA + Nicotinamide adenine dinucleotide  (cytosol)
   Genes: (unknown gene and (SA66_RS06875 or SA66_RS22050)) or (SA66_RS22050 or SA66_RS06875)
   MetaNetX MNXR2904

89. 3-hydroxyacyl-CoA dehydratase (3-hydroxydodecanoyl-CoA), EC 4.2.1.17
   (S)-3-Hydroxydodecanoyl-CoA ⇌ trans-Dodec-2-enoyl-CoA + Water  (cytosol)
   Genes: SA66_RS06875 or SA66_RS22050
   MetaNetX MNXR1869

90. 3-hydroxyacyl-CoA dehydrogenase (3-oxotetradecanoyl-CoA), EC 1.1.1.35
   3-Oxotetradecanoyl-CoA + proton + Nicotinamide adenine dinucleotide - reduced ⇌ (S)-3-Hydroxytetradecanoyl-CoA + Nicotinamide adenine dinucleotide  (cytosol)
   Genes: ((SA66_RS06875 or SA66_RS22050) and unknown gene) or (SA66_RS22050 or SA66_RS06875)
   MetaNetX MNXR2905

91. 3-hydroxyacyl-CoA dehydratase (3-hydroxytetradecanoyl-CoA), EC 4.2.1.17
   (S)-3-Hydroxytetradecanoyl-CoA ⇌ Water + trans-Tetradec-2-enoyl-CoA  (cytosol)
   Genes: SA66_RS06875 or SA66_RS22050
   MetaNetX MNXR1870

92. 3-hydroxyacyl-CoA dehydrogenase (3-oxohexadecanoyl-CoA), EC 1.1.1.35
   3-oxopalmitoyl-CoA(4-) + proton + Nicotinamide adenine dinucleotide - reduced ⇌ (S)-3-Hydroxyhexadecanoyl-CoA + Nicotinamide adenine dinucleotide  (cytosol)
   Genes: (unknown gene and (SA66_RS06875 or SA66_RS22050)) or (SA66_RS06875 or SA66_RS22050)
   MetaNetX MNXR2906

93. 3-hydroxyacyl-CoA dehydratase (3-hydroxyhexadecanoyl-CoA), EC 4.2.1.17
   (S)-3-Hydroxyhexadecanoyl-CoA ⇌ Water + trans-Hexadec-2-enoyl-CoA  (cytosol)
   Genes: SA66_RS06875 or SA66_RS22050
   MetaNetX MNXR1871

94. 3-hydroxyadipyl-CoA dehydrogenase (NADH), EC 1.1.1.35
   (3S)-3-Hydroxyadipyl-CoA + Nicotinamide adenine dinucleotide → proton + Nicotinamide adenine dinucleotide - reduced + 3-Oxoadipyl-CoA  (cytosol)
   Genes: (unknown gene and (SA66_RS06875 or SA66_RS22050)) or (SA66_RS06875 or SA66_RS22050)
   MetaNetX MNXR60328

95. beta-ketoacyl-ACP synthase, EC 2.3.1.41
   Acetyl-ACP + proton + Malonyl-[acyl-carrier protein] → acyl carrier protein + Acetoacetyl-ACP + Carbon dioxide  (cytosol)
   Genes: (SA66_RS11690 and SA66_RS11710) or SA66_RS06825
   MetaNetX MNXR83172

96. 3-oxoacyl-[acyl-carrier-protein] reductase (n-C4:0), EC 1.1.1.100
   Acetoacetyl-ACP + proton + Nicotinamide adenine dinucleotide phosphate - reduced ⇌ (3R)-3-Hydroxyacyl-[acyl-carrier protein] + Nicotinamide adenine dinucleotide phosphate  (cytosol)
   Genes: SA66_RS11700
   MetaNetX MNXR74285

97. 3-hydroxyacyl-[acyl-carrier-protein] dehydratase (n-C4:0), EC 4.2.1.59
   (3R)-3-Hydroxyacyl-[acyl-carrier protein] → But-2-enoyl-[acyl-carrier protein] + Water  (cytosol)
   MetaNetX MNXR71008

98. enoyl-[acyl-carrier-protein] reductase (NADH) (n-C4:0), EC 1.3.1.9
   But-2-enoyl-[acyl-carrier protein] + proton + Nicotinamide adenine dinucleotide - reduced → Butyryl-ACP (n-C4:0ACP) + Nicotinamide adenine dinucleotide  (cytosol)
   Genes: SA66_RS08150

99. 3-oxoacyl-[acyl-carrier-protein] synthase (n-C6:0), EC 2.3.1.41
   Butyryl-ACP (n-C4:0ACP) + proton + Malonyl-[acyl-carrier protein] → 3-Oxohexanoyl-[acyl-carrier protein] + acyl carrier protein + Carbon dioxide  (cytosol)
   Genes: (SA66_RS11710 and SA66_RS11690) or SA66_RS06825
   MetaNetX MNXR81385

100. 3-oxoacyl-[acyl-carrier-protein] reductase (n-C6:0), EC 1.1.1.100
   3-Oxohexanoyl-[acyl-carrier protein] + proton + Nicotinamide adenine dinucleotide phosphate - reduced ⇌ (R)-3-Hydroxyhexanoyl-[acyl-carrier protein] + Nicotinamide adenine dinucleotide phosphate  (cytosol)
   Genes: SA66_RS11700
   MetaNetX MNXR68190

101. 3-hydroxyacyl-[acyl-carrier-protein] dehydratase (n-C6:0), EC 4.2.1.59
   (R)-3-Hydroxyhexanoyl-[acyl-carrier protein] → Water + trans-Hex-2-enoyl-[acyl-carrier protein]  (cytosol)
   MetaNetX MNXR68177

102. enoyl-[acyl-carrier-protein] reductase (NADH) (n-C6:0), EC 1.3.1.9
   proton + Nicotinamide adenine dinucleotide - reduced + trans-Hex-2-enoyl-[acyl-carrier protein] → Hexanoyl-ACP (n-C6:0ACP) + Nicotinamide adenine dinucleotide  (cytosol)
   Genes: SA66_RS08150
   MetaNetX MNXR68780

103. 3-oxoacyl-[acyl-carrier-protein] synthase (n-C8:0), EC 2.3.1.41
   proton + Hexanoyl-ACP (n-C6:0ACP) + Malonyl-[acyl-carrier protein] → 3-Oxooctanoyl-[acyl-carrier protein] + acyl carrier protein + Carbon dioxide  (cytosol)
   Genes: (SA66_RS11710 and SA66_RS11690) or SA66_RS06825
   MetaNetX MNXR81386

104. 3-oxoacyl-[acyl-carrier-protein] reductase (n-C8:0), EC 1.1.1.100
   3-Oxooctanoyl-[acyl-carrier protein] + proton + Nicotinamide adenine dinucleotide phosphate - reduced ⇌ (R)-3-Hydroxyoctanoyl-[acyl-carrier protein] + Nicotinamide adenine dinucleotide phosphate  (cytosol)
   Genes: SA66_RS11700
   MetaNetX MNXR68191

105. 3-hydroxyacyl-[acyl-carrier-protein] dehydratase (n-C8:0), EC 4.2.1.59
   (R)-3-Hydroxyoctanoyl-[acyl-carrier protein] → Water + trans-Oct-2-enoyl-[acyl-carrier protein]  (cytosol)
   MetaNetX MNXR68178

106. enoyl-[acyl-carrier-protein] reductase (NADH) (n-C8:0), EC 1.3.1.9
   proton + Nicotinamide adenine dinucleotide - reduced + trans-Oct-2-enoyl-[acyl-carrier protein] → Nicotinamide adenine dinucleotide + Octanoyl-ACP (n-C8:0ACP)  (cytosol)
   Genes: SA66_RS08150
   MetaNetX MNXR68782

107. 3-oxoacyl-[acyl-carrier-protein] synthase (n-C10:0), EC 2.3.1.41
   proton + Malonyl-[acyl-carrier protein] + Octanoyl-ACP (n-C8:0ACP) → 3-Oxodecanoyl-[acyl-carrier protein] + acyl carrier protein + Carbon dioxide  (cytosol)
   Genes: (SA66_RS11710 and SA66_RS11690) or SA66_RS06825
   MetaNetX MNXR81380

108. 3-oxoacyl-[acyl-carrier-protein] reductase (n-C10:0), EC 1.1.1.100
   3-Oxodecanoyl-[acyl-carrier protein] + proton + Nicotinamide adenine dinucleotide phosphate - reduced ⇌ (R)-3-Hydroxydecanoyl-[acyl-carrier protein] + Nicotinamide adenine dinucleotide phosphate  (cytosol)
   Genes: SA66_RS11700
   MetaNetX MNXR68183

109. 3-hydroxyacyl-[acyl-carrier-protein] dehydratase (n-C10:0), EC 4.2.1.59
   (R)-3-Hydroxydecanoyl-[acyl-carrier protein] → Water + trans-Dec-2-enoyl-[acyl-carrier protein]  (cytosol)
   MetaNetX MNXR68167

110. enoyl-[acyl-carrier-protein] reductase (NADH) (n-C10:0), EC 1.3.1.9
   proton + Nicotinamide adenine dinucleotide - reduced + trans-Dec-2-enoyl-[acyl-carrier protein] → Decanoyl-ACP (n-C10:0ACP) + Nicotinamide adenine dinucleotide  (cytosol)
   Genes: SA66_RS08150
   MetaNetX MNXR68768

111. 3-oxoacyl-[acyl-carrier-protein] synthase (n-C12:0), EC 2.3.1.41
   Decanoyl-ACP (n-C10:0ACP) + proton + Malonyl-[acyl-carrier protein] → 3-Oxododecanoyl-[acyl-carrier protein] + acyl carrier protein + Carbon dioxide  (cytosol)
   Genes: (SA66_RS11690 and SA66_RS11710) or SA66_RS06825
   MetaNetX MNXR81381

112. 3-oxoacyl-[acyl-carrier-protein] reductase (n-C12:0), EC 1.1.1.100
   3-Oxododecanoyl-[acyl-carrier protein] + proton + Nicotinamide adenine dinucleotide phosphate - reduced ⇌ (R)-3-Hydroxydodecanoyl-[acyl-carrier protein] + Nicotinamide adenine dinucleotide phosphate  (cytosol)
   Genes: SA66_RS11700
   MetaNetX MNXR68184

113. 3-hydroxyacyl-[acyl-carrier-protein] dehydratase (n-C12:0), EC 4.2.1.59
   (R)-3-Hydroxydodecanoyl-[acyl-carrier protein] → Water + trans-Dodec-2-enoyl-[acyl-carrier protein]  (cytosol)
   MetaNetX MNXR68168

114. enoyl-[acyl-carrier-protein] reductase (NADH) (n-C12:0), EC 1.3.1.9
   proton + Nicotinamide adenine dinucleotide - reduced + trans-Dodec-2-enoyl-[acyl-carrier protein] → Dodecanoyl-ACP (n-C12:0ACP) + Nicotinamide adenine dinucleotide  (cytosol)
   Genes: SA66_RS08150
   MetaNetX MNXR68770

115. 3-oxoacyl-[acyl-carrier-protein] synthase (n-C14:0), EC 2.3.1.41
   Dodecanoyl-ACP (n-C12:0ACP) + proton + Malonyl-[acyl-carrier protein] → 3-Oxotetradecanoyl-[acyl-carrier protein] + acyl carrier protein + Carbon dioxide  (cytosol)
   Genes: (SA66_RS11710 and SA66_RS11690) or SA66_RS06825
   MetaNetX MNXR81382

116. 3-oxoacyl-[acyl-carrier-protein] reductase (n-C14:0), EC 1.1.1.100
   3-Oxotetradecanoyl-[acyl-carrier protein] + proton + Nicotinamide adenine dinucleotide phosphate - reduced ⇌ (R)-3-Hydroxytetradecanoyl-[acyl-carrier protein] + Nicotinamide adenine dinucleotide phosphate  (cytosol)
   Genes: SA66_RS11700
   MetaNetX MNXR68185

117. 3-hydroxyacyl-[acyl-carrier-protein] dehydratase (n-C14:0), EC 4.2.1.59
   (R)-3-Hydroxytetradecanoyl-[acyl-carrier protein] → Water + trans-Tetradec-2-enoyl-[acyl-carrier protein]  (cytosol)
   MetaNetX MNXR68170

118. enoyl-[acyl-carrier-protein] reductase (NADH) (n-C14:0), EC 1.3.1.9
   proton + Nicotinamide adenine dinucleotide - reduced + trans-Tetradec-2-enoyl-[acyl-carrier protein] → Myristoyl-ACP (n-C14:0ACP) + Nicotinamide adenine dinucleotide  (cytosol)
   Genes: SA66_RS08150
   MetaNetX MNXR68773

119. 3-oxoacyl-[acyl-carrier-protein] synthase (n-C16:0), EC 2.3.1.41
   proton + Malonyl-[acyl-carrier protein] + Myristoyl-ACP (n-C14:0ACP) → 3-Oxohexadecanoyl-[acyl-carrier protein] + acyl carrier protein + Carbon dioxide  (cytosol)
   Genes: (SA66_RS11710 and SA66_RS11690) or SA66_RS06825
   MetaNetX MNXR81383

120. 3-oxoacyl-[acyl-carrier-protein] reductase (n-C16:0), EC 1.1.1.100
   3-Oxohexadecanoyl-[acyl-carrier protein] + proton + Nicotinamide adenine dinucleotide phosphate - reduced ⇌ R-3-hydroxypalmitoyl-[acyl-carrier protein] + Nicotinamide adenine dinucleotide phosphate  (cytosol)
   Genes: SA66_RS11700
   MetaNetX MNXR68186

121. 3-hydroxyacyl-[acyl-carrier-protein] dehydratase (n-C16:0), EC 4.2.1.59
   R-3-hydroxypalmitoyl-[acyl-carrier protein] → Water + trans-Hexadec-2-enoyl-[acyl-carrier protein]  (cytosol)
   MetaNetX MNXR68172

122. enoyl-[acyl-carrier-protein] reductase (NADH) (n-C16:0), EC 1.3.1.9
   proton + Nicotinamide adenine dinucleotide - reduced + trans-Hexadec-2-enoyl-[acyl-carrier protein] → Nicotinamide adenine dinucleotide + Palmitoyl-ACP (n-C16:0ACP)  (cytosol)
   Genes: SA66_RS08150
   MetaNetX MNXR74372

123. 3-oxoacyl-[acyl-carrier-protein] synthase (n-C18:0), EC 2.3.1.41
   proton + Malonyl-[acyl-carrier protein] + Palmitoyl-ACP (n-C16:0ACP) → 3-Oxooctadecanoyl-[acyl-carrier protein] + acyl carrier protein + Carbon dioxide  (cytosol)
   Genes: SA66_RS11710 and SA66_RS11690
   MetaNetX MNXR79893

124. 3-oxoacyl-[acyl-carrier-protein] reductase (n-C18:0), EC 1.1.1.100
   3-Oxooctadecanoyl-[acyl-carrier protein] + proton + Nicotinamide adenine dinucleotide phosphate - reduced ⇌ (R)-3-Hydroxyoctadecanoyl-[acyl-carrier protein] + Nicotinamide adenine dinucleotide phosphate  (cytosol)
   Genes: SA66_RS11700
   MetaNetX MNXR27735

125. 3-hydroxyacyl-[acyl-carrier-protein] dehydratase (n-C18:0), EC 4.2.1.59
   (R)-3-Hydroxyoctadecanoyl-[acyl-carrier protein] → Water + trans-octadec-2-enoyl-[acyl-carrier protein]  (cytosol)
   MetaNetX MNXR27736

126. enoyl-[acyl-carrier-protein] reductase (NADH) (n-C18:0), EC 1.3.1.9
   proton + Nicotinamide adenine dinucleotide - reduced + trans-octadec-2-enoyl-[acyl-carrier protein] → Nicotinamide adenine dinucleotide + Octadecanoyl-ACP (n-C18:0ACP)  (cytosol)
   Genes: SA66_RS08150
   MetaNetX MNXR27738

127. Palmitoyl Coenzyme A Hydrolase
   docosanoylcoa + Water ⇌ Coenzyme A + Behenic acid + proton  (cytosol)
   Genes: WP_000425488.1 or SA66_RS18270
   MetaNetX MNXR103463

128. Palmitoyl Coenzyme A Hydrolase, EC 3.1.2.2
   Water + tetracosanoyl-CoA (n-C24:0CoA) ⇌ Coenzyme A + proton + lignocerate  (cytosol)
   Genes: SA66_RS18270 or WP_000425488.1

129. RE3237
   Water + nervonyl coenzyme A ⇌ Coenzyme A + proton + nervonate  (cytosol)
   Genes: SA66_RS18270 or WP_000425488.1
   MetaNetX MNXR103843

130. RE3238
   11-cis-eicosenoyl-CoA + Water ⇌ Eicosenoic acid + Coenzyme A + proton  (cytosol)
   Genes: SA66_RS18270 or WP_000425488.1
   MetaNetX MNXR103844

131. RE3239
   cis-13-docosenoyl-CoA + Water ⇌ Coenzyme A + docosenoic acid (C22:1) + proton  (cytosol)
   Genes: SA66_RS18270 or WP_000425488.1
   MetaNetX MNXR103845

Subsystem: Fatty acid synthesis